AGORA2 Cutibacterium acnes HL025PA1: Isoquinoline alkaloid biosynthesis
Organism: Cutibacterium acnes HL025PA1
3 reactions and 4 genes.

- 1,2-Dehydroreticulinium + NADPH ⇌ NADP+ + (R)-Reticuline in the cytosol. (R)-reticuline:NADP+ oxidoreductase, encoded by WP_002516174.1 or WP_002519083.1.
- S-Adenosyl-L-methionine + Phospholipid olefinic fatty acid ⇌ S-Adenosyl-L-homocysteine + H+ + Phospholipid methylene fatty acid in the cytosol. S-Adenosyl-L-methionine:unsaturated-phospholipid methyltransferase, encoded by HMPREF9587_RS06840.
- S-Adenosyl-L-methionine + Myricetin ⇌ S-Adenosyl-L-homocysteine + H+ + 3-O-Methylmyricetin in the cytosol. S-adenosyl-L-methionine:myricetin O-methyltransferase, encoded by WP_002515421.1.